AGORA2 Campylobacter jejuni subsp jejuni LMG 9217: Valine, leucine, and isoleucine metabolism
Organism: Campylobacter jejuni subsp jejuni LMG 9217
24 reactions and 16 genes.

1. dihydroxy-acid dehydratase (2,3-dihydroxy-3-methylbutanoate) (DHAD1), EC 4.2.1.9
   (R)-2,3-Dihydroxy-3-methylbutanoate => 3-methyl-2-oxobutanoate + H2O  (cytosol)
   Genes: 889249.3.1055.peg

2. 3-methyl-2-oxobutanoate synthase (3MOBS), EC 2.3.3.13, 4.1.3.12
   3-Carboxy-3-hydroxy-4-methylpentanoate + CoA + H+ <=> 3-methyl-2-oxobutanoate + Acetyl-CoA + H2O  (cytosol)
   Genes: 889249.3.1086.peg

3. Valine Transaminase (VALTA), EC 2.6.1.42, 2.6.1.6
   2-Oxoglutarate + L-valine <=> 3-methyl-2-oxobutanoate + L-glutamate  (cytosol)
   Genes: 889249.3.394_18.peg

4. Isoleucine Transaminase (ILETA), EC 2.6.1.42
   2-Oxoglutarate + L-isoleucine <=> 3-methyl-2-oxopentanoate + L-glutamate  (cytosol)
   Genes: 889249.3.394_18.peg

5. 2-oxoisovalerate dehydrogenase (acylating; 3-methyl-2-oxopentanoate) (OIVD3), EC 1.2.1.25
   3-methyl-2-oxopentanoate + CoA + NAD+ => 2-methylbutanoyl-CoA(4-) + CO2 + NADH  (cytosol)

6. Leucine Transaminase (LEUTA), EC 2.6.1.42, 2.6.1.6, 2.6.1.67
   2-Oxoglutarate + L-leucine <=> 4-methyl-2-oxopentanoate + L-glutamate  (cytosol)
   Genes: 889249.3.394_18.peg

7. 2-oxoisovalerate dehydrogenase (acylating; 4-methyl-2-oxopentaoate) (OIVD1r), EC 1.2.1.25
   4-methyl-2-oxopentanoate + CoA + NAD+ <=> CO2 + Isovaleryl-CoA + NADH  (cytosol)

8. 3 hydroxyisobutyrate dehydrogenase (HIBD), EC 1.1.1.31
   3-hydroxy-2-methylpropanoate + NAD+ => 2-methyl-3-oxopropanoate + H+ + NADH  (cytosol)
   Genes: WP_002788892.1

9. (2R,3S)-3-methylmalate:NAD+ oxidoreductase (IPMD2)
   D-erythro-3-Methylmalate + NAD+ => 2-Oxobutanoate + CO2 + NADH  (cytosol)
   Genes: 889249.3.1087.peg

10. (S)-2-Aceto-2-hydroxybutanoate pyruvate-lyase (carboxylating) (ACHBPL), EC 2.2.1.6
   2-Oxobutanoate + Hydroxy ethyl Thiamin diphosphate <=> (S)-2-Aceto-2-hydroxybutanoate + Thiamine diphosphate  (cytosol)
   Genes: 889249.3.77_7.peg or 889249.3.78_6.peg

11. (S)-2-Aceto-2-hydroxybutanoate isomerase (2AHBUTI), EC 1.1.1.86, 5.4.99.3
   (S)-2-Aceto-2-hydroxybutanoate <=> (R)-3-Hydroxy-3-methyl-2-oxopentanoate  (cytosol)
   Genes: (WP_002852218.1 or CJE140_RS03250) or (WP_002852218.1 or CJE140_RS03250)

12. (R)-2,3-Dihydroxy-3-methylpentanoate:NADP+ oxidoreductase (23DHMPO), EC 1.1.1.86
   (R)-2,3-Dihydroxy-3-methylpentanoate + NADP+ <=> (R)-3-Hydroxy-3-methyl-2-oxopentanoate + H+ + NADPH  (cytosol)
   Genes: (CJE140_RS03250 or WP_002852218.1) or (WP_002852218.1 or CJE140_RS03250)

13. ketol-acid reductoisomerase (2-Acetolactate) (KARA2), EC 1.1.1.86
   (S)-2-Aceto-2-hydroxybutanoate + H+ + NADPH <=> (R)-2,3-Dihydroxy-3-methylpentanoate + NADP+  (cytosol)
   Genes: 889249.3.1112.peg

14. Dihydroxy-acid dehydratase (2,3-dihydroxy-3-methylpentanoate) (DHAD2), EC 4.2.1.9
   (R)-2,3-Dihydroxy-3-methylpentanoate => 3-methyl-2-oxopentanoate + H2O  (cytosol)
   Genes: 889249.3.1055.peg

15. pyruvatethiamin diphosphate acetaldehydetransferase (ACLS_a), EC 2.2.1.6
   H+ + Pyruvate + Thiamine diphosphate => CO2 + Hydroxy ethyl Thiamin diphosphate  (cytosol)
   Genes: (CJE140_RS08320 and (WP_002852211.1 or CJE140_RS08325)) or WP_002887659.1

16. 2-Acetolactate pyruvate-lyase (carboxylating) (ACLS_b), EC 2.2.1.6
   (S)-2-Acetolactate + Thiamine diphosphate <=> Hydroxy ethyl Thiamin diphosphate + Pyruvate  (cytosol)
   Genes: 889249.3.77_7.peg or 889249.3.78_6.peg

17. acetolactate synthase (ACLS), EC 2.2.1.6
   H+ + 2 Pyruvate => (S)-2-Acetolactate + CO2  (cytosol)
   Genes: WP_002887659.1

18. (S)-2-Acetolactate isomerase (ALACI), EC 5.4.99.3, 1.1.1.86
   (S)-2-Acetolactate <=> 2-Oxo-3-hydroxyisovalerate  (cytosol)
   Genes: 889249.3.1112.peg

19. ketol-acid reductoisomerase (2,3-dihydroxy-3-methylbutanoate) (KARA3), EC 1.1.1.86
   (R)-2,3-Dihydroxy-3-methylbutanoate + NADP+ <=> 2-Oxo-3-hydroxyisovalerate + H+ + NADPH  (cytosol)
   Genes: 889249.3.1112.peg

20. ketol-acid reductoisomerase (2,3-dihydroxy-3-methylbutanoate) (KARA1), EC 1.1.1.86
   (R)-2,3-Dihydroxy-3-methylbutanoate + NADP+ <=> (S)-2-Acetolactate + H+ + NADPH  (cytosol)
   Genes: 889249.3.1112.peg

21. 3-isopropylmalate dehydrogenase (EC 1.1.1.85) (IPMDr)
   3-Carboxy-2-hydroxy-4-methylpentanoate + NAD+ <=> 3-Carboxy-4-methyl-2-oxopentanoate + H+ + NADH  (cytosol)
   Genes: 889249.3.1087.peg

22. 2-Oxo-4-methyl-3-carboxypentanoate decarboxylation (OMCDC), EC 1.1.1.85
   3-Carboxy-4-methyl-2-oxopentanoate + H+ => 4-methyl-2-oxopentanoate + CO2  (cytosol)

23. 3-isopropylmalate dehydratase (IPPMIa), EC 4.2.1.33
   3-Carboxy-2-hydroxy-4-methylpentanoate <=> 2-Isopropylmaleate + H2O  (cytosol)
   Genes: 889249.3.1088_15.peg or 889249.3.1089_16.peg

24. 2-isopropylmalate hydratase (IPPMIb), EC 4.2.1.33
   2-Isopropylmaleate + H2O <=> 3-Carboxy-3-hydroxy-4-methylpentanoate  (cytosol)
   Genes: 889249.3.1088_15.peg or 889249.3.1089_16.peg